One subsystem of Shewanella_baltica_S4_bc04_testmultiplegenomes (TheMEMOLab/SalmonMicrobialGenomeAtlas_SMGA), a genome-scale metabolic model of Shewanella baltica: 11 reactions and 19 genes.
The model file names no subsystems; reactions are grouped by the subsystem or pathway that their identifiers have in BiGG, VMH, KEGG or MetaCyc, so a group may be only a fragment of its pathway.

1. 2R 3S 3 methylmalate NAD plus oxidoreductase, EC 1.1.1.85
   CO2 + Nicotinamide adenine dinucleotide - reduced + 2-Oxobutanoate <=> Nicotinamide adenine dinucleotide + D-erythro-3-Methylmalate  (cytosol)
   Genes: Shewanella_baltica_S4_bc04__testmultiplegenomes.RAST.CDS.5352

2. acetyl CoA 3 methyl 2 oxobutanoate C acetyltransferase thioester hydrolysing carboxymethyl forming, EC 2.3.3.13, 4.1.3.12
   H2O + Acetyl-CoA + 3-Methyl-2-oxobutanoate => H+ + Coenzyme A + 3-Carboxy-3-hydroxy-4-methylpentanoate  (cytosol)
   Genes: Shewanella_baltica_S4_bc04__testmultiplegenomes.RAST.CDS.5353

3. 2 Isopropylmalate hydro lyase, EC 4.2.1.33
   3-Carboxy-3-hydroxy-4-methylpentanoate <=> H2O + 2-Isopropylmaleate  (cytosol)
   Genes: Shewanella_baltica_S4_bc04__testmultiplegenomes.RAST.CDS.5348 or (Shewanella_baltica_S4_bc04__testmultiplegenomes.RAST.CDS.5348 and (Shewanella_baltica_S4_bc04__testmultiplegenomes.RAST.CDS.5351 or Shewanella_baltica_S4_bc04__testmultiplegenomes.RAST.CDS.5349 or Shewanella_baltica_S4_bc04__testmultiplegenomes.RAST.CDS.5350)) or (Shewanella_baltica_S4_bc04__testmultiplegenomes.RAST.CDS.5349 or Shewanella_baltica_S4_bc04__testmultiplegenomes.RAST.CDS.5351 or Shewanella_baltica_S4_bc04__testmultiplegenomes.RAST.CDS.5350)

4. 3 Isopropylmalate hydro lyase, EC 4.2.1.33
   3-Carboxy-2-hydroxy-4-methylpentanoate <=> H2O + 2-Isopropylmaleate  (cytosol)
   Genes: Shewanella_baltica_S4_bc04__testmultiplegenomes.RAST.CDS.5348 or (Shewanella_baltica_S4_bc04__testmultiplegenomes.RAST.CDS.5348 and (Shewanella_baltica_S4_bc04__testmultiplegenomes.RAST.CDS.5350 or Shewanella_baltica_S4_bc04__testmultiplegenomes.RAST.CDS.5351 or Shewanella_baltica_S4_bc04__testmultiplegenomes.RAST.CDS.5349)) or (Shewanella_baltica_S4_bc04__testmultiplegenomes.RAST.CDS.5349 or Shewanella_baltica_S4_bc04__testmultiplegenomes.RAST.CDS.5351 or Shewanella_baltica_S4_bc04__testmultiplegenomes.RAST.CDS.5350)

5. L Isoleucine NAD plus oxidoreductasedeaminating, EC 1.4.1.9
   H2O + Nicotinamide adenine dinucleotide + L-Isoleucine <=> H+ + Ammonium + Nicotinamide adenine dinucleotide - reduced + (S)-3-Methyl-2-oxopentanoate  (cytosol)
   Genes: Shewanella_baltica_S4_bc04__testmultiplegenomes.RAST.CDS.2565 or Shewanella_baltica_S4_bc04__testmultiplegenomes.RAST.CDS.2566

6. 3 Isopropylmalate NAD plus oxidoreductase, EC 1.1.1.85
   Nicotinamide adenine dinucleotide + 3-Carboxy-2-hydroxy-4-methylpentanoate <=> H+ + Nicotinamide adenine dinucleotide - reduced + 3-Carboxy-4-methyl-2-oxopentanoate  (cytosol)
   Genes: Shewanella_baltica_S4_bc04__testmultiplegenomes.RAST.CDS.5352

7. R01652
   H+ + 3-Carboxy-4-methyl-2-oxopentanoate => CO2 + 4-Methyl-2-oxopentanoate  (cytosol)
   Genes: unknown gene

8. 2 3 Dihydroxy 3 methylbutanoate NADP plus oxidoreductase isomerizing, EC 1.1.1.86
   Nicotinamide adenine dinucleotide phosphate + (R)-2,3-Dihydroxy-3-methylbutanoate <=> H+ + Nicotinamide adenine dinucleotide phosphate - reduced + 2-Oxo-3-hydroxyisovalerate  (cytosol)
   Genes: Shewanella_baltica_S4_bc04__testmultiplegenomes.RAST.CDS.505

9. 2 3 Dihydroxy 3 methylpentanoate NADP plus oxidoreductase isomerizing, EC 1.1.1.86
   Nicotinamide adenine dinucleotide phosphate + (R)-2,3-Dihydroxy-3-methylpentanoate <=> H+ + Nicotinamide adenine dinucleotide phosphate - reduced + (R)-3-Hydroxy-3-methyl-2-oxopentanoate  (cytosol)
   Genes: Shewanella_baltica_S4_bc04__testmultiplegenomes.RAST.CDS.505

10. 2 3 Dihydroxy 3 methylpentanoate hydro lyase, EC 4.2.1.9
   (R)-2,3-Dihydroxy-3-methylpentanoate => H2O + (S)-3-Methyl-2-oxopentanoate  (cytosol)
   Genes: Shewanella_baltica_S4_bc04__testmultiplegenomes.RAST.CDS.513 or Shewanella_baltica_S4_bc04__testmultiplegenomes.RAST.CDS.510 or Shewanella_baltica_S4_bc04__testmultiplegenomes.RAST.CDS.512 or Shewanella_baltica_S4_bc04__testmultiplegenomes.RAST.CDS.511

11. pyruvate 2 oxobutanoate acetaldehydetransferase decarboxylating, EC 2.2.1.6
   H+ + Pyruvate + 2-Oxobutanoate => CO2 + (S)-2-Aceto-2-hydroxybutanoate  (cytosol)
   Genes: (Shewanella_baltica_S4_bc04__testmultiplegenomes.RAST.CDS.506 or Shewanella_baltica_S4_bc04__testmultiplegenomes.RAST.CDS.2701 or Shewanella_baltica_S4_bc04__testmultiplegenomes.RAST.CDS.507 or Shewanella_baltica_S4_bc04__testmultiplegenomes.RAST.CDS.508) or (Shewanella_baltica_S4_bc04__testmultiplegenomes.RAST.CDS.509 or Shewanella_baltica_S4_bc04__testmultiplegenomes.RAST.CDS.2700)

Subsystem: Valine, leucine and isoleucine biosynthesis